modelSCE_Hemoglobin (edkerk/pcSecYeastSpecies): Reactions with no subsystem (part 79 of 121)
Organism: Saccharomyces cerevisiae S288C
21256 reactions and 874 genes.

17560. YOR273C_Post_translation_PSTA_sec_Ssa1_Ydj1_Snl1_complex
   H2O + ATP + YOR273C_translocate_1 -> H+ + phosphate + ADP + YOR273C_translocate_2  (cytoplasm)

17561. YOR273C_Post_translation_PSTA_sec_SEC61SEC63C_complex
   YOR273C_translocate_2 -> YOR273C_translocate_3  (cytoplasm)

17562. YOR278W folding into c
   YOR278W_peptide -> YOR278W_folding  (cytoplasm)

17563. YOR278W Misfolding
   YOR278W_folding -> YOR278W_misfolding  (cytoplasm)

17564. YOR278W Misfolding
   YOR278W_misfolding -> YOR278W_subunit  (cytoplasm)

17565. r_YOR278W_subunit_degradation
   357 H2O + 357 ATP + YOR278W_subunit -> 357 H+ + 357 phosphate + 17 L-glutamate + 3 L-methionine + 12 L-alanine + 6 L-glutamine + 357 ADP + 19 L-aspartate + 13 L-glycine + 14 L-arginine + 12 L-asparagine + 21 L-serine + 3 L-cysteine + 6 L-histidine + 26 L-isoleucine + 15 L-proline + 19 L-threonine + L-tryptophan + 8 L-tyrosine + 25 L-leucine + 24 L-lysine + 10 L-phenylalanine + 22 L-valine  (cytoplasm)

17566. YOR283W folding into c
   YOR283W_peptide -> YOR283W_folding  (cytoplasm)

17567. YOR283W Misfolding
   YOR283W_folding -> YOR283W_misfolding  (cytoplasm)

17568. YOR283W Misfolding
   YOR283W_misfolding -> YOR283W_subunit  (cytoplasm)

17569. r_YOR283W_subunit_degradation
   299 H2O + 299 ATP + YOR283W_subunit -> 299 H+ + 299 phosphate + 18 L-glutamate + 5 L-methionine + 10 L-alanine + 10 L-glutamine + 299 ADP + 13 L-aspartate + 18 L-glycine + 15 L-arginine + 12 L-asparagine + 14 L-serine + 3 L-cysteine + 11 L-histidine + 15 L-isoleucine + 3 L-proline + 14 L-threonine + L-tryptophan + 8 L-tyrosine + 16 L-leucine + 17 L-lysine + 8 L-phenylalanine + 20 L-valine  (cytoplasm)

17570. YOR303W folding into c
   YOR303W_peptide -> YOR303W_folding  (cytoplasm)

17571. YOR303W Misfolding
   YOR303W_folding -> YOR303W_misfolding  (cytoplasm)

17572. YOR303W Misfolding
   YOR303W_misfolding -> YOR303W_subunit  (cytoplasm)

17573. r_YOR303W_subunit_degradation
   534 H2O + 534 ATP + YOR303W_subunit -> 534 H+ + 534 phosphate + 20 L-glutamate + 6 L-methionine + 31 L-alanine + 21 L-glutamine + 534 ADP + 18 L-aspartate + 29 L-glycine + 14 L-arginine + 22 L-asparagine + 30 L-serine + 8 L-cysteine + 12 L-histidine + 25 L-isoleucine + 23 L-proline + 26 L-threonine + 3 L-tryptophan + 18 L-tyrosine + 34 L-leucine + 23 L-lysine + 18 L-phenylalanine + 31 L-valine  (cytoplasm)

17574. YOR306C_Post_translation_PSTA_sec_RAC_complex
   YOR306C_peptide -> YOR306C_translocate_1  (cytoplasm)

17575. YOR306C_Post_translation_PSTA_sec_Ssa1_Ydj1_Snl1_complex
   H2O + ATP + YOR306C_translocate_1 -> H+ + phosphate + ADP + YOR306C_translocate_2  (cytoplasm)

17576. YOR306C_Post_translation_PSTA_sec_SEC61SEC63C_complex
   YOR306C_translocate_2 -> YOR306C_translocate_3  (cytoplasm)

17577. YOR306C_ERNG_NG_OSTC_complex ER N-glycosylation
   3 Glucose(3)Mannose(9)GlucoseNAc(2)-PP-dolichol + YOR306C -> 3 dolichyl phosphate + YOR306C_G3M9  (endoplasmic reticulum)

17578. YOR306C_ERNG_FLI_NG_Cwh41p_complex ER Glycan trimming I
   3 H2O + YOR306C_G3M9 -> 3 D-glucose + YOR306C_G2M9  (endoplasmic reticulum)

17579. YOR306C_ERNG_FLII_NG_Rot2p_complex ER Glycan trimming II
   3 H2O + YOR306C_G2M9 -> 3 D-glucose + YOR306C_G1M9  (endoplasmic reticulum)

17580. YOR306C_ERNG_FLIII_NG_Rot2p_complex ER Glycan trimming III
   3 H2O + YOR306C_G1M9 -> 3 D-glucose + YOR306C_M9  (endoplasmic reticulum)

17581. YOR306C_ERNG_FLIV_NG_Mns1p_complex ER demanosylation I
   3 H2O + YOR306C_M9 -> 3 D-mannose + YOR306C_M8  (endoplasmic reticulum)

17582. YOR306C_M8_COPII_TransM_ERGL1B_sec_Sec12p_Sar1p_Sec23p_Sec24p_Bet1p_Bos1p_complex Pre budding complex forming for soluble proteins
   H2O + GTP + YOR306C_M8 -> H+ + phosphate + GDP + YOR306C_M8_COP_coated  (endoplasmic reticulum)

17583. YOR306C M9 ERAD misfold sec Kar2p complex
   13 H2O + 13 ATP + YOR306C_M9 -> 13 H+ + 13 phosphate + 13 ADP + YOR306C_M9_misf  (endoplasmic reticulum)

17584. YOR306C M9 ERAD2B
   YOR306C_M9_misf -> YOR306C_M9_misf_G1  (endoplasmic reticulum)

17585. YOR306C_M9_ER demanosylation_s_ERAD3A_sec_Mns1p_complex
   3 H2O + YOR306C_M9_misf_G1 -> 3 D-mannose + YOR306C_M9_misf_G2  (endoplasmic reticulum)

17586. YOR306C_M9_ERNG_FL_NG_Htm1p_Pdi1P complex ER demanosylation
   3 H2O + YOR306C_M9_misf_G2 -> 3 D-mannose + YOR306C_M9_misf_G3  (endoplasmic reticulum)

17587. YOR306C M9 GPImisfoldII
   YOR306C_M9_misf_G3 -> YOR306C_M9_misf_G4  (endoplasmic reticulum)

17588. YOR306C_M9_Survaliancecplx formation of misfoled protein_Yos9p_Hrd3p_Hrd1p_Usa1p_Der1p
   YOR306C_M9_misf_G4 -> YOR306C_M9_misf_G5  (endoplasmic reticulum)

17589. YOR306C M9 cycle accumulation
   YOR306C_M9_misf -> YOR306C_M9_misf2  (endoplasmic reticulum)

17590. YOR306C M9 cycle accumulation sec acc kar2p complex
   130 H2O + 130 ATP + YOR306C_M9_misf2 -> 130 H+ + 130 phosphate + 130 ADP + YOR306C_M9_misfolding_acc  (endoplasmic reticulum)

17591. YOR311C_Post_translation_PSTA_sec_RAC_complex
   YOR311C_peptide -> YOR311C_translocate_1  (cytoplasm)

17592. YOR311C_Post_translation_PSTA_sec_Ssa1_Ydj1_Snl1_complex
   H2O + ATP + YOR311C_translocate_1 -> H+ + phosphate + ADP + YOR311C_translocate_2  (cytoplasm)

17593. YOR311C_Post_translation_PSTA_sec_SEC61SEC63C_complex
   YOR311C_translocate_2 -> YOR311C_translocate_3  (cytoplasm)

17594. YOR311C_ERNG_NG_OSTC_complex ER N-glycosylation
   3 Glucose(3)Mannose(9)GlucoseNAc(2)-PP-dolichol + YOR311C -> 3 dolichyl phosphate + YOR311C_G3M9  (endoplasmic reticulum)

17595. YOR311C_ERNG_FLI_NG_Cwh41p_complex ER Glycan trimming I
   3 H2O + YOR311C_G3M9 -> 3 D-glucose + YOR311C_G2M9  (endoplasmic reticulum)

17596. YOR311C_ERNG_FLII_NG_Rot2p_complex ER Glycan trimming II
   3 H2O + YOR311C_G2M9 -> 3 D-glucose + YOR311C_G1M9  (endoplasmic reticulum)

17597. YOR311C_ERNG_FLIII_NG_Rot2p_complex ER Glycan trimming III
   3 H2O + YOR311C_G1M9 -> 3 D-glucose + YOR311C_M9  (endoplasmic reticulum)

17598. YOR311C_ERNG_FLIV_NG_Mns1p_complex ER demanosylation I
   3 H2O + YOR311C_M9 -> 3 D-mannose + YOR311C_M8  (endoplasmic reticulum)

17599. YOR311C_M8_COPII_TransM_ERGL1B_sec_Sec12p_Sar1p_Sec23p_Sec24p_Bet1p_Bos1p_complex Pre budding complex forming for soluble proteins
   H2O + GTP + YOR311C_M8 -> H+ + phosphate + GDP + YOR311C_M8_COP_coated  (endoplasmic reticulum)

17600. YOR311C M9 ERAD misfold sec Kar2p complex
   7 H2O + 7 ATP + YOR311C_M9 -> 7 H+ + 7 phosphate + 7 ADP + YOR311C_M9_misf  (endoplasmic reticulum)

17601. YOR311C M9 ERAD2B
   YOR311C_M9_misf -> YOR311C_M9_misf_G1  (endoplasmic reticulum)

17602. YOR311C_M9_ER demanosylation_s_ERAD3A_sec_Mns1p_complex
   3 H2O + YOR311C_M9_misf_G1 -> 3 D-mannose + YOR311C_M9_misf_G2  (endoplasmic reticulum)

17603. YOR311C_M9_ERNG_FL_NG_Htm1p_Pdi1P complex ER demanosylation
   3 H2O + YOR311C_M9_misf_G2 -> 3 D-mannose + YOR311C_M9_misf_G3  (endoplasmic reticulum)

17604. YOR311C M9 GPImisfoldII
   YOR311C_M9_misf_G3 -> YOR311C_M9_misf_G4  (endoplasmic reticulum)

17605. YOR311C M9 sec Cue1p Ubc6p Ubc7p Hrd1p Hrd3p Der1p complex
   YOR311C_M9_misf_G4 -> YOR311C_M9_misf_G5  (endoplasmic reticulum)

17606. YOR311C M9 ERADM2 sec Cue1p Ubc6p Ubc7p Doa10p complex
   YOR311C_M9_misf_G4 -> YOR311C_M9_misf_G5  (endoplasmic reticulum)

17607. YOR311C M9 cycle accumulation
   YOR311C_M9_misf -> YOR311C_M9_misf2  (endoplasmic reticulum)

17608. YOR311C M9 cycle accumulation sec acc kar2p complex
   70 H2O + 70 ATP + YOR311C_M9_misf2 -> 70 H+ + 70 phosphate + 70 ADP + YOR311C_M9_misfolding_acc  (endoplasmic reticulum)

17609. YOR317W folding into c
   YOR317W_peptide -> YOR317W_folding  (cytoplasm)

17610. YOR317W Misfolding
   YOR317W_folding -> YOR317W_misfolding  (cytoplasm)

17611. YOR317W Misfolding
   YOR317W_misfolding -> YOR317W_subunit  (cytoplasm)

17612. r_YOR317W_subunit_degradation
   910 H2O + 910 ATP + YOR317W_subunit -> 910 H+ + 910 phosphate + 43 L-glutamate + 14 L-methionine + 43 L-alanine + 24 L-glutamine + 910 ADP + 38 L-aspartate + 55 L-glycine + 20 L-arginine + 37 L-asparagine + 43 L-serine + 13 L-cysteine + 16 L-histidine + 47 L-isoleucine + 25 L-proline + 43 L-threonine + 10 L-tryptophan + 27 L-tyrosine + 63 L-leucine + 62 L-lysine + 24 L-phenylalanine + 54 L-valine  (cytoplasm)

17613. YOR321W_Post_translation_PSTA_sec_RAC_complex
   YOR321W_peptide -> YOR321W_translocate_1  (cytoplasm)

17614. YOR321W_Post_translation_PSTA_sec_Ssa1_Ydj1_Snl1_complex
   H2O + ATP + YOR321W_translocate_1 -> H+ + phosphate + ADP + YOR321W_translocate_2  (cytoplasm)

17615. YOR321W_Post_translation_PSTA_sec_SEC61SEC63C_complex
   YOR321W_translocate_2 -> YOR321W_translocate_3  (cytoplasm)

17616. YOR321W_ERNG_NG_OSTC_complex ER N-glycosylation
   3 Glucose(3)Mannose(9)GlucoseNAc(2)-PP-dolichol + YOR321W -> 3 dolichyl phosphate + YOR321W_G3M9  (endoplasmic reticulum)

17617. YOR321W_ERNG_FLI_NG_Cwh41p_complex ER Glycan trimming I
   3 H2O + YOR321W_G3M9 -> 3 D-glucose + YOR321W_G2M9  (endoplasmic reticulum)

17618. YOR321W_ERNG_FLII_NG_Rot2p_complex ER Glycan trimming II
   3 H2O + YOR321W_G2M9 -> 3 D-glucose + YOR321W_G1M9  (endoplasmic reticulum)

17619. YOR321W_ERNG_FLIII_NG_Rot2p_complex ER Glycan trimming III
   3 H2O + YOR321W_G1M9 -> 3 D-glucose + YOR321W_M9  (endoplasmic reticulum)

17620. YOR321W_ERNG_FLIV_NG_Mns1p_complex ER demanosylation I
   3 H2O + YOR321W_M9 -> 3 D-mannose + YOR321W_M8  (endoplasmic reticulum)

17621. YOR321W_M8_COPII_TransM_ERGL1B_sec_Sec12p_Sar1p_Sec23p_Sec24p_Bet1p_Bos1p_complex Pre budding complex forming for soluble proteins
   H2O + GTP + YOR321W_M8 -> H+ + phosphate + GDP + YOR321W_M8_COP_coated  (endoplasmic reticulum)

17622. YOR321W M9 ERAD misfold sec Kar2p complex
   19 H2O + 19 ATP + YOR321W_M9 -> 19 H+ + 19 phosphate + 19 ADP + YOR321W_M9_misf  (endoplasmic reticulum)

17623. YOR321W M9 ERAD2B
   YOR321W_M9_misf -> YOR321W_M9_misf_G1  (endoplasmic reticulum)

17624. YOR321W_M9_ER demanosylation_s_ERAD3A_sec_Mns1p_complex
   3 H2O + YOR321W_M9_misf_G1 -> 3 D-mannose + YOR321W_M9_misf_G2  (endoplasmic reticulum)

17625. YOR321W_M9_ERNG_FL_NG_Htm1p_Pdi1P complex ER demanosylation
   3 H2O + YOR321W_M9_misf_G2 -> 3 D-mannose + YOR321W_M9_misf_G3  (endoplasmic reticulum)

17626. YOR321W M9 GPImisfoldII
   YOR321W_M9_misf_G3 -> YOR321W_M9_misf_G4  (endoplasmic reticulum)

17627. YOR321W M9 sec Cue1p Ubc6p Ubc7p Hrd1p Hrd3p Der1p complex
   YOR321W_M9_misf_G4 -> YOR321W_M9_misf_G5  (endoplasmic reticulum)

17628. YOR321W M9 ERADM2 sec Cue1p Ubc6p Ubc7p Doa10p complex
   YOR321W_M9_misf_G4 -> YOR321W_M9_misf_G5  (endoplasmic reticulum)

17629. YOR321W M9 cycle accumulation
   YOR321W_M9_misf -> YOR321W_M9_misf2  (endoplasmic reticulum)

17630. YOR321W M9 cycle accumulation sec acc kar2p complex
   190 H2O + 190 ATP + YOR321W_M9_misf2 -> 190 H+ + 190 phosphate + 190 ADP + YOR321W_M9_misfolding_acc  (endoplasmic reticulum)

17631. YOR332W_Post_translation_PSTA_sec_RAC_complex
   YOR332W_peptide -> YOR332W_translocate_1  (cytoplasm)

17632. YOR332W_Post_translation_PSTA_sec_Ssa1_Ydj1_Snl1_complex
   H2O + ATP + YOR332W_translocate_1 -> H+ + phosphate + ADP + YOR332W_translocate_2  (cytoplasm)

17633. YOR332W_Post_translation_PSTA_sec_SEC61SEC63C_complex
   YOR332W_translocate_2 -> YOR332W_translocate_3  (cytoplasm)

17634. YOR335C folding into c
   YOR335C_peptide -> YOR335C_folding  (cytoplasm)

17635. YOR335C Misfolding
   YOR335C_folding -> YOR335C_misfolding  (cytoplasm)

17636. YOR335C Misfolding
   YOR335C_misfolding -> YOR335C_subunit  (cytoplasm)

17637. r_YOR335C_subunit_degradation
   1245 H2O + 1245 ATP + YOR335C_subunit -> 1245 H+ + 1245 phosphate + 78 L-glutamate + 11 L-methionine + 68 L-alanine + 26 L-glutamine + 1245 ADP + 73 L-aspartate + 76 L-glycine + 35 L-arginine + 50 L-asparagine + 50 L-serine + 7 L-cysteine + 16 L-histidine + 56 L-isoleucine + 38 L-proline + 48 L-threonine + 8 L-tryptophan + 35 L-tyrosine + 79 L-leucine + 91 L-lysine + 53 L-phenylalanine + 61 L-valine  (cytoplasm)

17638. YOR347C folding into c
   YOR347C_peptide -> YOR347C_folding  (cytoplasm)

17639. YOR347C Misfolding
   YOR347C_folding -> YOR347C_misfolding  (cytoplasm)

17640. YOR347C Misfolding
   YOR347C_misfolding -> YOR347C_subunit  (cytoplasm)

17641. r_YOR347C_subunit_degradation
   657 H2O + 657 ATP + YOR347C_subunit -> 657 H+ + 657 phosphate + 23 L-glutamate + 12 L-methionine + 45 L-alanine + 19 L-glutamine + 657 ADP + 34 L-aspartate + 37 L-glycine + 29 L-arginine + 24 L-asparagine + 31 L-serine + 5 L-cysteine + 11 L-histidine + 45 L-isoleucine + 22 L-proline + 35 L-threonine + L-tryptophan + 11 L-tyrosine + 45 L-leucine + 25 L-lysine + 17 L-phenylalanine + 36 L-valine  (cytoplasm)

17642. YOR348C_Post_translation_PSTA_sec_RAC_complex
   YOR348C_peptide -> YOR348C_translocate_1  (cytoplasm)

17643. YOR348C_Post_translation_PSTA_sec_Ssa1_Ydj1_Snl1_complex
   H2O + ATP + YOR348C_translocate_1 -> H+ + phosphate + ADP + YOR348C_translocate_2  (cytoplasm)

17644. YOR348C_Post_translation_PSTA_sec_SEC61SEC63C_complex
   YOR348C_translocate_2 -> YOR348C_translocate_3  (cytoplasm)

17645. YOR348C_ERNG_NG_OSTC_complex ER N-glycosylation
   2 Glucose(3)Mannose(9)GlucoseNAc(2)-PP-dolichol + YOR348C -> 2 dolichyl phosphate + YOR348C_G3M9  (endoplasmic reticulum)

17646. YOR348C_ERNG_FLI_NG_Cwh41p_complex ER Glycan trimming I
   2 H2O + YOR348C_G3M9 -> 2 D-glucose + YOR348C_G2M9  (endoplasmic reticulum)

17647. YOR348C_ERNG_FLII_NG_Rot2p_complex ER Glycan trimming II
   2 H2O + YOR348C_G2M9 -> 2 D-glucose + YOR348C_G1M9  (endoplasmic reticulum)

17648. YOR348C_ERNG_FLIII_NG_Rot2p_complex ER Glycan trimming III
   2 H2O + YOR348C_G1M9 -> 2 D-glucose + YOR348C_M9  (endoplasmic reticulum)

17649. YOR348C_ERNG_FLIV_NG_Mns1p_complex ER demanosylation I
   2 H2O + YOR348C_M9 -> 2 D-mannose + YOR348C_M8  (endoplasmic reticulum)

17650. YOR348C_M8_COPII_TransM_ERGL1B_sec_Sec12p_Sar1p_Sec23p_Sec24p_Bet1p_Bos1p_complex Pre budding complex forming for soluble proteins
   H2O + GTP + YOR348C_M8 -> H+ + phosphate + GDP + YOR348C_M8_COP_coated  (endoplasmic reticulum)

17651. YOR348C M9 ERAD misfold sec Kar2p complex
   16 H2O + 16 ATP + YOR348C_M9 -> 16 H+ + 16 phosphate + 16 ADP + YOR348C_M9_misf  (endoplasmic reticulum)

17652. YOR348C M9 ERAD2B
   YOR348C_M9_misf -> YOR348C_M9_misf_G1  (endoplasmic reticulum)

17653. YOR348C_M9_ER demanosylation_s_ERAD3A_sec_Mns1p_complex
   2 H2O + YOR348C_M9_misf_G1 -> 2 D-mannose + YOR348C_M9_misf_G2  (endoplasmic reticulum)

17654. YOR348C_M9_ERNG_FL_NG_Htm1p_Pdi1P complex ER demanosylation
   2 H2O + YOR348C_M9_misf_G2 -> 2 D-mannose + YOR348C_M9_misf_G3  (endoplasmic reticulum)

17655. YOR348C M9 GPImisfoldII
   YOR348C_M9_misf_G3 -> YOR348C_M9_misf_G4  (endoplasmic reticulum)

17656. YOR348C_M9_Survaliancecplx formation of misfoled protein_Yos9p_Hrd3p_Hrd1p_Usa1p_Der1p
   YOR348C_M9_misf_G4 -> YOR348C_M9_misf_G5  (endoplasmic reticulum)

17657. YOR348C M9 cycle accumulation
   YOR348C_M9_misf -> YOR348C_M9_misf2  (endoplasmic reticulum)

17658. YOR348C M9 cycle accumulation sec acc kar2p complex
   160 H2O + 160 ATP + YOR348C_M9_misf2 -> 160 H+ + 160 phosphate + 160 ADP + YOR348C_M9_misfolding_acc  (endoplasmic reticulum)

17659. YOR360C folding into c
   YOR360C_peptide -> YOR360C_folding  (cytoplasm)

17660. YOR360C Misfolding
   YOR360C_folding -> YOR360C_misfolding  (cytoplasm)

17661. YOR360C Misfolding
   YOR360C_misfolding -> YOR360C_subunit  (cytoplasm)

17662. r_YOR360C_subunit_degradation
   683 H2O + 683 ATP + YOR360C_subunit -> 683 H+ + 683 phosphate + 31 L-glutamate + 11 L-methionine + 25 L-alanine + 25 L-glutamine + 683 ADP + 32 L-aspartate + 13 L-glycine + 20 L-arginine + 37 L-asparagine + 41 L-serine + 11 L-cysteine + 25 L-histidine + 42 L-isoleucine + 18 L-proline + 25 L-threonine + 8 L-tryptophan + 13 L-tyrosine + 61 L-leucine + 32 L-lysine + 31 L-phenylalanine + 26 L-valine  (cytoplasm)

17663. YOR377W_Post_translation_PSTA_sec_RAC_complex
   YOR377W_peptide -> YOR377W_translocate_1  (cytoplasm)

17664. YOR377W_Post_translation_PSTA_sec_Ssa1_Ydj1_Snl1_complex
   H2O + ATP + YOR377W_translocate_1 -> H+ + phosphate + ADP + YOR377W_translocate_2  (cytoplasm)

17665. YOR377W_Post_translation_PSTA_sec_SEC61SEC63C_complex
   YOR377W_translocate_2 -> YOR377W_translocate_3  (cytoplasm)

17666. YOR381W signal peptide recognition
   YOR381W_peptide -> YOR381W_translocate_1  (cytoplasm)

17667. YOR381W signal peptide recognition
   YOR381W_translocate_1 -> YOR381W_translocate_2  (cytoplasm)

17668. Biding of YOR381W-SRPC-SRC to the translocator SEC61C SRCPC and SRC dissociation
   2 H2O + 2 GTP + YOR381W_translocate_2 -> H+ + 2 phosphate + 2 GDP + YOR381W_translocate_3  (cytoplasm)

17669. Biding of YOR381W-SRPC-SRC to the translocator SEC61C alternative SRCPC and SRC dissociation
   2 H2O + 2 GTP + YOR381W_translocate_2 -> H+ + 2 phosphate + 2 GDP + YOR381W_translocate_3  (cytoplasm)

17670. YOR381W_ERNG_NG_OSTC_complex ER N-glycosylation
   4 Glucose(3)Mannose(9)GlucoseNAc(2)-PP-dolichol + YOR381W -> 4 dolichyl phosphate + YOR381W_G3M9  (endoplasmic reticulum)

17671. YOR381W_ERNG_FLI_NG_Cwh41p_complex ER Glycan trimming I
   4 H2O + YOR381W_G3M9 -> 4 D-glucose + YOR381W_G2M9  (endoplasmic reticulum)

17672. YOR381W_ERNG_FLII_NG_Rot2p_complex ER Glycan trimming II
   4 H2O + YOR381W_G2M9 -> 4 D-glucose + YOR381W_G1M9  (endoplasmic reticulum)

17673. YOR381W_ERNG_FLIII_NG_Rot2p_complex ER Glycan trimming III
   4 H2O + YOR381W_G1M9 -> 4 D-glucose + YOR381W_M9  (endoplasmic reticulum)

17674. YOR381W_ERNG_FLIV_NG_Mns1p_complex ER demanosylation I
   4 H2O + YOR381W_M9 -> 4 D-mannose + YOR381W_M8  (endoplasmic reticulum)

17675. YOR381W_M8_COPII_TransM_ERGL1B_sec_Sec12p_Sar1p_Sec23p_Sec24p_Bet1p_Bos1p_complex Pre budding complex forming for soluble proteins
   H2O + GTP + YOR381W_M8 -> H+ + phosphate + GDP + YOR381W_M8_COP_coated  (endoplasmic reticulum)

17676. YOR381W M9 ERAD misfold sec Kar2p complex
   18 H2O + 18 ATP + YOR381W_M9 -> 18 H+ + 18 phosphate + 18 ADP + YOR381W_M9_misf  (endoplasmic reticulum)

17677. YOR381W M9 ERAD2B
   YOR381W_M9_misf -> YOR381W_M9_misf_G1  (endoplasmic reticulum)

17678. YOR381W_M9_ER demanosylation_s_ERAD3A_sec_Mns1p_complex
   4 H2O + YOR381W_M9_misf_G1 -> 4 D-mannose + YOR381W_M9_misf_G2  (endoplasmic reticulum)

17679. YOR381W_M9_ERNG_FL_NG_Htm1p_Pdi1P complex ER demanosylation
   4 H2O + YOR381W_M9_misf_G2 -> 4 D-mannose + YOR381W_M9_misf_G3  (endoplasmic reticulum)

17680. YOR381W M9 GPImisfoldII
   YOR381W_M9_misf_G3 -> YOR381W_M9_misf_G4  (endoplasmic reticulum)

17681. YOR381W_M9_Survaliancecplx formation of misfoled protein_Yos9p_Hrd3p_Hrd1p_Usa1p_Der1p
   YOR381W_M9_misf_G4 -> YOR381W_M9_misf_G5  (endoplasmic reticulum)

17682. YOR381W M9 cycle accumulation
   YOR381W_M9_misf -> YOR381W_M9_misf2  (endoplasmic reticulum)

17683. YOR381W M9 cycle accumulation sec acc kar2p complex
   180 H2O + 180 ATP + YOR381W_M9_misf2 -> 180 H+ + 180 phosphate + 180 ADP + YOR381W_M9_misfolding_acc  (endoplasmic reticulum)

17684. YOR384W signal peptide recognition
   YOR384W_peptide -> YOR384W_translocate_1  (cytoplasm)

17685. YOR384W signal peptide recognition
   YOR384W_translocate_1 -> YOR384W_translocate_2  (cytoplasm)

17686. Biding of YOR384W-SRPC-SRC to the translocator SEC61C SRCPC and SRC dissociation
   2 H2O + 2 GTP + YOR384W_translocate_2 -> H+ + 2 phosphate + 2 GDP + YOR384W_translocate_3  (cytoplasm)

17687. Biding of YOR384W-SRPC-SRC to the translocator SEC61C alternative SRCPC and SRC dissociation
   2 H2O + 2 GTP + YOR384W_translocate_2 -> H+ + 2 phosphate + 2 GDP + YOR384W_translocate_3  (cytoplasm)

17688. YOR384W_ERNG_NG_OSTC_complex ER N-glycosylation
   Glucose(3)Mannose(9)GlucoseNAc(2)-PP-dolichol + YOR384W -> dolichyl phosphate + YOR384W_G3M9  (endoplasmic reticulum)

17689. YOR384W_ERNG_FLI_NG_Cwh41p_complex ER Glycan trimming I
   H2O + YOR384W_G3M9 -> D-glucose + YOR384W_G2M9  (endoplasmic reticulum)

17690. YOR384W_ERNG_FLII_NG_Rot2p_complex ER Glycan trimming II
   H2O + YOR384W_G2M9 -> D-glucose + YOR384W_G1M9  (endoplasmic reticulum)

17691. YOR384W_ERNG_FLIII_NG_Rot2p_complex ER Glycan trimming III
   H2O + YOR384W_G1M9 -> D-glucose + YOR384W_M9  (endoplasmic reticulum)

17692. YOR384W_ERNG_FLIV_NG_Mns1p_complex ER demanosylation I
   H2O + YOR384W_M9 -> D-mannose + YOR384W_M8  (endoplasmic reticulum)

17693. YOR384W_M8_COPII_TransM_ERGL1B_sec_Sec12p_Sar1p_Sec23p_Sec24p_Bet1p_Bos1p_complex Pre budding complex forming for soluble proteins
   H2O + GTP + YOR384W_M8 -> H+ + phosphate + GDP + YOR384W_M8_COP_coated  (endoplasmic reticulum)

17694. YOR384W M9 ERAD misfold sec Kar2p complex
   17 H2O + 17 ATP + YOR384W_M9 -> 17 H+ + 17 phosphate + 17 ADP + YOR384W_M9_misf  (endoplasmic reticulum)

17695. YOR384W M9 ERAD2B
   YOR384W_M9_misf -> YOR384W_M9_misf_G1  (endoplasmic reticulum)

17696. YOR384W_M9_ER demanosylation_s_ERAD3A_sec_Mns1p_complex
   H2O + YOR384W_M9_misf_G1 -> D-mannose + YOR384W_M9_misf_G2  (endoplasmic reticulum)

17697. YOR384W_M9_ERNG_FL_NG_Htm1p_Pdi1P complex ER demanosylation
   H2O + YOR384W_M9_misf_G2 -> D-mannose + YOR384W_M9_misf_G3  (endoplasmic reticulum)

17698. YOR384W M9 GPImisfoldII
   YOR384W_M9_misf_G3 -> YOR384W_M9_misf_G4  (endoplasmic reticulum)

17699. YOR384W_M9_Survaliancecplx formation of misfoled protein_Yos9p_Hrd3p_Hrd1p_Usa1p_Der1p
   YOR384W_M9_misf_G4 -> YOR384W_M9_misf_G5  (endoplasmic reticulum)

17700. YOR384W M9 cycle accumulation
   YOR384W_M9_misf -> YOR384W_M9_misf2  (endoplasmic reticulum)

17701. YOR384W M9 cycle accumulation sec acc kar2p complex
   170 H2O + 170 ATP + YOR384W_M9_misf2 -> 170 H+ + 170 phosphate + 170 ADP + YOR384W_M9_misfolding_acc  (endoplasmic reticulum)

17702. YOR388C folding into c
   YOR388C_peptide -> YOR388C_folding  (cytoplasm)

17703. YOR388C Misfolding
   YOR388C_folding -> YOR388C_misfolding  (cytoplasm)

17704. YOR388C Misfolding
   YOR388C_misfolding -> YOR388C_subunit  (cytoplasm)

17705. r_YOR388C_subunit_degradation
   488 H2O + 488 ATP + YOR388C_subunit -> 488 H+ + 488 phosphate + 28 L-glutamate + 7 L-methionine + 32 L-alanine + 13 L-glutamine + 488 ADP + 24 L-aspartate + 30 L-glycine + 18 L-arginine + 22 L-asparagine + 17 L-serine + 4 L-cysteine + 9 L-histidine + 25 L-isoleucine + 12 L-proline + 18 L-threonine + 3 L-tryptophan + 16 L-tyrosine + 29 L-leucine + 29 L-lysine + 8 L-phenylalanine + 33 L-valine  (cytoplasm)

17706. YOR391C folding into c
   YOR391C_peptide -> YOR391C_folding  (cytoplasm)

17707. YOR391C Misfolding
   YOR391C_folding -> YOR391C_misfolding  (cytoplasm)

17708. YOR391C Misfolding
   YOR391C_misfolding -> YOR391C_subunit  (cytoplasm)

17709. r_YOR391C_subunit_degradation
   308 H2O + 308 ATP + YOR391C_subunit -> 308 H+ + 308 phosphate + 12 L-glutamate + 3 L-methionine + 23 L-alanine + L-glutamine + 308 ADP + 15 L-aspartate + 22 L-glycine + 8 L-arginine + 12 L-asparagine + 15 L-serine + L-cysteine + 6 L-histidine + 18 L-isoleucine + 9 L-proline + 16 L-threonine + 2 L-tryptophan + 10 L-tyrosine + 18 L-leucine + 19 L-lysine + 15 L-phenylalanine + 13 L-valine  (cytoplasm)

17710. YOR393W folding into c
   YOR393W_peptide -> YOR393W_folding  (cytoplasm)

17711. YOR393W Misfolding
   YOR393W_folding -> YOR393W_misfolding  (cytoplasm)

17712. YOR393W Misfolding
   YOR393W_misfolding -> YOR393W_subunit  (cytoplasm)

17713. r_YOR393W_subunit_degradation
   568 H2O + 568 ATP + YOR393W_subunit -> 568 H+ + 568 phosphate + 32 L-glutamate + 9 L-methionine + 46 L-alanine + 11 L-glutamine + 568 ADP + 26 L-aspartate + 38 L-glycine + 17 L-arginine + 21 L-asparagine + 32 L-serine + 7 L-cysteine + 10 L-histidine + 33 L-isoleucine + 16 L-proline + 19 L-threonine + 5 L-tryptophan + 14 L-tyrosine + 37 L-leucine + 25 L-lysine + 12 L-phenylalanine + 28 L-valine  (cytoplasm)

17714. YPL023C folding into c
   YPL023C_peptide -> YPL023C_folding  (cytoplasm)

17715. YPL023C Misfolding
   YPL023C_folding -> YPL023C_misfolding  (cytoplasm)

17716. YPL023C Misfolding
   YPL023C_misfolding -> YPL023C_subunit  (cytoplasm)

17717. r_YPL023C_subunit_degradation
   854 H2O + 854 ATP + YPL023C_subunit -> 854 H+ + 854 phosphate + 52 L-glutamate + 11 L-methionine + 46 L-alanine + 20 L-glutamine + 854 ADP + 42 L-aspartate + 43 L-glycine + 32 L-arginine + 24 L-asparagine + 54 L-serine + 6 L-cysteine + 17 L-histidine + 49 L-isoleucine + 33 L-proline + 36 L-threonine + 12 L-tryptophan + 22 L-tyrosine + 64 L-leucine + 37 L-lysine + 30 L-phenylalanine + 28 L-valine  (cytoplasm)

17718. YPL028W folding into c
   YPL028W_peptide -> YPL028W_folding  (cytoplasm)

17719. YPL028W Misfolding
   YPL028W_folding -> YPL028W_misfolding  (cytoplasm)

17720. YPL028W Misfolding
   YPL028W_misfolding -> YPL028W_subunit  (cytoplasm)

17721. r_YPL028W_subunit_degradation
   517 H2O + 517 ATP + YPL028W_subunit -> 517 H+ + 517 phosphate + 22 L-glutamate + 6 L-methionine + 53 L-alanine + 16 L-glutamine + 517 ADP + 19 L-aspartate + 38 L-glycine + 11 L-arginine + 19 L-asparagine + 27 L-serine + 6 L-cysteine + 6 L-histidine + 25 L-isoleucine + 15 L-proline + 16 L-threonine + 3 L-tryptophan + 7 L-tyrosine + 29 L-leucine + 30 L-lysine + 12 L-phenylalanine + 39 L-valine  (cytoplasm)

17722. YPL036W_Post_translation_PSTA_sec_RAC_complex
   YPL036W_peptide -> YPL036W_translocate_1  (cytoplasm)

17723. YPL036W_Post_translation_PSTA_sec_Ssa1_Ydj1_Snl1_complex
   H2O + ATP + YPL036W_translocate_1 -> H+ + phosphate + ADP + YPL036W_translocate_2  (cytoplasm)

17724. YPL036W_Post_translation_PSTA_sec_SEC61SEC63C_complex
   YPL036W_translocate_2 -> YPL036W_translocate_3  (cytoplasm)

17725. YPL053C signal peptide recognition
   YPL053C_peptide -> YPL053C_translocate_1  (cytoplasm)

17726. YPL053C signal peptide recognition
   YPL053C_translocate_1 -> YPL053C_translocate_2  (cytoplasm)

17727. Biding of YPL053C-SRPC-SRC to the translocator SEC61C SRCPC and SRC dissociation
   2 H2O + 2 GTP + YPL053C_translocate_2 -> H+ + 2 phosphate + 2 GDP + YPL053C_translocate_3  (cytoplasm)

17728. Biding of YPL053C-SRPC-SRC to the translocator SEC61C alternative SRCPC and SRC dissociation
   2 H2O + 2 GTP + YPL053C_translocate_2 -> H+ + 2 phosphate + 2 GDP + YPL053C_translocate_3  (cytoplasm)

17729. YPL053C_ERNG_NG_OSTC_complex ER N-glycosylation
   2 Glucose(3)Mannose(9)GlucoseNAc(2)-PP-dolichol + YPL053C -> 2 dolichyl phosphate + YPL053C_G3M9  (endoplasmic reticulum)

17730. YPL053C_ERNG_FLI_NG_Cwh41p_complex ER Glycan trimming I
   2 H2O + YPL053C_G3M9 -> 2 D-glucose + YPL053C_G2M9  (endoplasmic reticulum)

17731. YPL053C_ERNG_FLII_NG_Rot2p_complex ER Glycan trimming II
   2 H2O + YPL053C_G2M9 -> 2 D-glucose + YPL053C_G1M9  (endoplasmic reticulum)

17732. YPL053C_ERNG_FLIII_NG_Rot2p_complex ER Glycan trimming III
   2 H2O + YPL053C_G1M9 -> 2 D-glucose + YPL053C_M9  (endoplasmic reticulum)

17733. YPL053C_ERNG_FLIV_NG_Mns1p_complex ER demanosylation I
   2 H2O + YPL053C_M9 -> 2 D-mannose + YPL053C_M8  (endoplasmic reticulum)

17734. YPL053C_M8_COPII_TransM_ERGL1B_sec_Sec12p_Sar1p_Sec23p_Sec24p_Bet1p_Bos1p_complex Pre budding complex forming for soluble proteins
   H2O + GTP + YPL053C_M8 -> H+ + phosphate + GDP + YPL053C_M8_COP_coated  (endoplasmic reticulum)

17735. YPL053C M9 ERAD misfold sec Kar2p complex
   11 H2O + 11 ATP + YPL053C_M9 -> 11 H+ + 11 phosphate + 11 ADP + YPL053C_M9_misf  (endoplasmic reticulum)

17736. YPL053C M9 ERAD2B
   YPL053C_M9_misf -> YPL053C_M9_misf_G1  (endoplasmic reticulum)

17737. YPL053C_M9_ER demanosylation_s_ERAD3A_sec_Mns1p_complex
   2 H2O + YPL053C_M9_misf_G1 -> 2 D-mannose + YPL053C_M9_misf_G2  (endoplasmic reticulum)

17738. YPL053C_M9_ERNG_FL_NG_Htm1p_Pdi1P complex ER demanosylation
   2 H2O + YPL053C_M9_misf_G2 -> 2 D-mannose + YPL053C_M9_misf_G3  (endoplasmic reticulum)

17739. YPL053C M9 GPImisfoldII
   YPL053C_M9_misf_G3 -> YPL053C_M9_misf_G4  (endoplasmic reticulum)

17740. YPL053C_M9_Survaliancecplx formation of misfoled protein_Yos9p_Hrd3p_Hrd1p_Usa1p_Der1p
   YPL053C_M9_misf_G4 -> YPL053C_M9_misf_G5  (endoplasmic reticulum)

17741. YPL053C M9 cycle accumulation
   YPL053C_M9_misf -> YPL053C_M9_misf2  (endoplasmic reticulum)

17742. YPL053C M9 cycle accumulation sec acc kar2p complex
   110 H2O + 110 ATP + YPL053C_M9_misf2 -> 110 H+ + 110 phosphate + 110 ADP + YPL053C_M9_misfolding_acc  (endoplasmic reticulum)

17743. YPL057C signal peptide recognition
   YPL057C_peptide -> YPL057C_translocate_1  (cytoplasm)

17744. YPL057C signal peptide recognition
   YPL057C_translocate_1 -> YPL057C_translocate_2  (cytoplasm)

17745. Biding of YPL057C-SRPC-SRC to the translocator SEC61C SRCPC and SRC dissociation
   2 H2O + 2 GTP + YPL057C_translocate_2 -> H+ + 2 phosphate + 2 GDP + YPL057C_translocate_3  (cytoplasm)

17746. Biding of YPL057C-SRPC-SRC to the translocator SEC61C alternative SRCPC and SRC dissociation
   2 H2O + 2 GTP + YPL057C_translocate_2 -> H+ + 2 phosphate + 2 GDP + YPL057C_translocate_3  (cytoplasm)

17747. YPL060W_Post_translation_PSTA_sec_RAC_complex
   YPL060W_peptide -> YPL060W_translocate_1  (cytoplasm)

17748. YPL060W_Post_translation_PSTA_sec_Ssa1_Ydj1_Snl1_complex
   H2O + ATP + YPL060W_translocate_1 -> H+ + phosphate + ADP + YPL060W_translocate_2  (cytoplasm)

17749. YPL060W_Post_translation_PSTA_sec_SEC61SEC63C_complex
   YPL060W_translocate_2 -> YPL060W_translocate_3  (cytoplasm)

17750. YPL060W_ERNG_NG_OSTC_complex ER N-glycosylation
   Glucose(3)Mannose(9)GlucoseNAc(2)-PP-dolichol + YPL060W -> dolichyl phosphate + YPL060W_G3M9  (endoplasmic reticulum)

17751. YPL060W_ERNG_FLI_NG_Cwh41p_complex ER Glycan trimming I
   H2O + YPL060W_G3M9 -> D-glucose + YPL060W_G2M9  (endoplasmic reticulum)

17752. YPL060W_ERNG_FLII_NG_Rot2p_complex ER Glycan trimming II
   H2O + YPL060W_G2M9 -> D-glucose + YPL060W_G1M9  (endoplasmic reticulum)

17753. YPL060W_ERNG_FLIII_NG_Rot2p_complex ER Glycan trimming III
   H2O + YPL060W_G1M9 -> D-glucose + YPL060W_M9  (endoplasmic reticulum)

17754. YPL060W_ERNG_FLIV_NG_Mns1p_complex ER demanosylation I
   H2O + YPL060W_M9 -> D-mannose + YPL060W_M8  (endoplasmic reticulum)

17755. YPL060W_M8_COPII_TransM_ERGL1B_sec_Sec12p_Sar1p_Sec23p_Sec24p_Bet1p_Bos1p_complex Pre budding complex forming for soluble proteins
   H2O + GTP + YPL060W_M8 -> H+ + phosphate + GDP + YPL060W_M8_COP_coated  (endoplasmic reticulum)

17756. YPL060W M9 ERAD misfold sec Kar2p complex
   10 H2O + 10 ATP + YPL060W_M9 -> 10 H+ + 10 phosphate + 10 ADP + YPL060W_M9_misf  (endoplasmic reticulum)

17757. YPL060W M9 ERAD2B
   YPL060W_M9_misf -> YPL060W_M9_misf_G1  (endoplasmic reticulum)

17758. YPL060W_M9_ER demanosylation_s_ERAD3A_sec_Mns1p_complex
   H2O + YPL060W_M9_misf_G1 -> D-mannose + YPL060W_M9_misf_G2  (endoplasmic reticulum)

17759. YPL060W_M9_ERNG_FL_NG_Htm1p_Pdi1P complex ER demanosylation
   H2O + YPL060W_M9_misf_G2 -> D-mannose + YPL060W_M9_misf_G3  (endoplasmic reticulum)

17760. YPL060W M9 GPImisfoldII
   YPL060W_M9_misf_G3 -> YPL060W_M9_misf_G4  (endoplasmic reticulum)

17761. YPL060W_M9_Survaliancecplx formation of misfoled protein_Yos9p_Hrd3p_Hrd1p_Usa1p_Der1p
   YPL060W_M9_misf_G4 -> YPL060W_M9_misf_G5  (endoplasmic reticulum)

17762. YPL060W M9 cycle accumulation
   YPL060W_M9_misf -> YPL060W_M9_misf2  (endoplasmic reticulum)

17763. YPL060W M9 cycle accumulation sec acc kar2p complex
   100 H2O + 100 ATP + YPL060W_M9_misf2 -> 100 H+ + 100 phosphate + 100 ADP + YPL060W_M9_misfolding_acc  (endoplasmic reticulum)

17764. YPL061W folding into c
   YPL061W_peptide -> YPL061W_folding  (cytoplasm)

17765. YPL061W Misfolding
   YPL061W_folding -> YPL061W_misfolding  (cytoplasm)

17766. YPL061W Misfolding
   YPL061W_misfolding -> YPL061W_subunit  (cytoplasm)

17767. r_YPL061W_subunit_degradation
   650 H2O + 650 ATP + YPL061W_subunit -> 650 H+ + 650 phosphate + 36 L-glutamate + 12 L-methionine + 44 L-alanine + 11 L-glutamine + 650 ADP + 27 L-aspartate + 45 L-glycine + 17 L-arginine + 27 L-asparagine + 24 L-serine + 7 L-cysteine + 4 L-histidine + 35 L-isoleucine + 21 L-proline + 37 L-threonine + 4 L-tryptophan + 16 L-tyrosine + 38 L-leucine + 37 L-lysine + 21 L-phenylalanine + 38 L-valine  (cytoplasm)

17768. YPL069C folding into c
   YPL069C_peptide -> YPL069C_folding  (cytoplasm)

17769. YPL069C Misfolding
   YPL069C_folding -> YPL069C_misfolding  (cytoplasm)

17770. YPL069C Misfolding
   YPL069C_misfolding -> YPL069C_subunit  (cytoplasm)

17771. r_YPL069C_subunit_degradation
   435 H2O + 435 ATP + YPL069C_subunit -> 435 H+ + 435 phosphate + 20 L-glutamate + 11 L-methionine + 11 L-alanine + 15 L-glutamine + 435 ADP + 20 L-aspartate + 12 L-glycine + 12 L-arginine + 29 L-asparagine + 22 L-serine + 13 L-histidine + 33 L-isoleucine + 13 L-proline + 19 L-threonine + 2 L-tryptophan + 11 L-tyrosine + 51 L-leucine + 18 L-lysine + 13 L-phenylalanine + 11 L-valine  (cytoplasm)

17772. YPL076W signal peptide recognition
   YPL076W_peptide -> YPL076W_translocate_1  (cytoplasm)

17773. YPL076W signal peptide recognition
   YPL076W_translocate_1 -> YPL076W_translocate_2  (cytoplasm)

17774. Biding of YPL076W-SRPC-SRC to the translocator SEC61C SRCPC and SRC dissociation
   2 H2O + 2 GTP + YPL076W_translocate_2 -> H+ + 2 phosphate + 2 GDP + YPL076W_translocate_3  (cytoplasm)

17775. Biding of YPL076W-SRPC-SRC to the translocator SEC61C alternative SRCPC and SRC dissociation
   2 H2O + 2 GTP + YPL076W_translocate_2 -> H+ + 2 phosphate + 2 GDP + YPL076W_translocate_3  (cytoplasm)

17776. YPL087W_Post_translation_PSTA_sec_RAC_complex
   YPL087W_peptide -> YPL087W_translocate_1  (cytoplasm)

17777. YPL087W_Post_translation_PSTA_sec_Ssa1_Ydj1_Snl1_complex
   H2O + ATP + YPL087W_translocate_1 -> H+ + phosphate + ADP + YPL087W_translocate_2  (cytoplasm)

17778. YPL087W_Post_translation_PSTA_sec_SEC61SEC63C_complex
   YPL087W_translocate_2 -> YPL087W_translocate_3  (cytoplasm)

17779. YPL088W folding into c
   YPL088W_peptide -> YPL088W_folding  (cytoplasm)

17780. YPL088W Misfolding
   YPL088W_folding -> YPL088W_misfolding  (cytoplasm)

17781. YPL088W Misfolding
   YPL088W_misfolding -> YPL088W_subunit  (cytoplasm)

17782. r_YPL088W_subunit_degradation
   444 H2O + 444 ATP + YPL088W_subunit -> 444 H+ + 444 phosphate + 29 L-glutamate + 11 L-methionine + 17 L-alanine + 12 L-glutamine + 444 ADP + 18 L-aspartate + 16 L-glycine + 19 L-arginine + 14 L-asparagine + 22 L-serine + 4 L-cysteine + 11 L-histidine + 27 L-isoleucine + 11 L-proline + 18 L-threonine + 5 L-tryptophan + 14 L-tyrosine + 35 L-leucine + 27 L-lysine + 13 L-phenylalanine + 20 L-valine  (cytoplasm)

17783. YPL091W_Post_translation_PSTA_sec_RAC_complex
   YPL091W_peptide -> YPL091W_translocate_1  (cytoplasm)

17784. YPL091W_Post_translation_PSTA_sec_Ssa1_Ydj1_Snl1_complex
   H2O + ATP + YPL091W_translocate_1 -> H+ + phosphate + ADP + YPL091W_translocate_2  (cytoplasm)

17785. YPL091W_Post_translation_PSTA_sec_SEC61SEC63C_complex
   YPL091W_translocate_2 -> YPL091W_translocate_3  (cytoplasm)

17786. YPL092W signal peptide recognition
   YPL092W_peptide -> YPL092W_translocate_1  (cytoplasm)

17787. YPL092W signal peptide recognition
   YPL092W_translocate_1 -> YPL092W_translocate_2  (cytoplasm)

17788. Biding of YPL092W-SRPC-SRC to the translocator SEC61C SRCPC and SRC dissociation
   2 H2O + 2 GTP + YPL092W_translocate_2 -> H+ + 2 phosphate + 2 GDP + YPL092W_translocate_3  (cytoplasm)

17789. Biding of YPL092W-SRPC-SRC to the translocator SEC61C alternative SRCPC and SRC dissociation
   2 H2O + 2 GTP + YPL092W_translocate_2 -> H+ + 2 phosphate + 2 GDP + YPL092W_translocate_3  (cytoplasm)

17790. YPL096C_A signal peptide recognition
   YPL096C_A_peptide -> YPL096C_A_translocate_1  (cytoplasm)

17791. YPL096C_A signal peptide recognition
   YPL096C_A_translocate_1 -> YPL096C_A_translocate_2  (cytoplasm)

17792. Biding of YPL096C_A-SRPC-SRC to the translocator SEC61C SRCPC and SRC dissociation
   2 H2O + 2 GTP + YPL096C_A_translocate_2 -> H+ + 2 phosphate + 2 GDP + YPL096C_A_translocate_3  (cytoplasm)

17793. Biding of YPL096C_A-SRPC-SRC to the translocator SEC61C alternative SRCPC and SRC dissociation
   2 H2O + 2 GTP + YPL096C_A_translocate_2 -> H+ + 2 phosphate + 2 GDP + YPL096C_A_translocate_3  (cytoplasm)

17794. YPL110C folding into c
   YPL110C_peptide -> YPL110C_folding  (cytoplasm)

17795. YPL110C Misfolding
   YPL110C_folding -> YPL110C_misfolding  (cytoplasm)

17796. YPL110C Misfolding
   YPL110C_misfolding -> YPL110C_subunit  (cytoplasm)

17797. r_YPL110C_subunit_degradation
   1589 H2O + 1589 ATP + YPL110C_subunit -> 1589 H+ + 1589 phosphate + 82 L-glutamate + 24 L-methionine + 74 L-alanine + 35 L-glutamine + 1589 ADP + 73 L-aspartate + 58 L-glycine + 55 L-arginine + 88 L-asparagine + 102 L-serine + 14 L-cysteine + 37 L-histidine + 88 L-isoleucine + 44 L-proline + 64 L-threonine + 13 L-tryptophan + 33 L-tyrosine + 136 L-leucine + 87 L-lysine + 47 L-phenylalanine + 70 L-valine  (cytoplasm)

17798. YPL117C folding into c
   YPL117C_peptide -> YPL117C_folding  (cytoplasm)

17799. YPL117C Misfolding
   YPL117C_folding -> YPL117C_misfolding  (cytoplasm)

17800. YPL117C Misfolding
   YPL117C_misfolding -> YPL117C_subunit  (cytoplasm)

17801. r_YPL117C_subunit_degradation
   374 H2O + 374 ATP + YPL117C_subunit -> 374 H+ + 374 phosphate + 28 L-glutamate + 8 L-methionine + 13 L-alanine + 10 L-glutamine + 374 ADP + 21 L-aspartate + 13 L-glycine + 10 L-arginine + 22 L-asparagine + 14 L-serine + 7 L-cysteine + 10 L-histidine + 20 L-isoleucine + 14 L-proline + 16 L-threonine + 7 L-tryptophan + 6 L-tyrosine + 26 L-leucine + 19 L-lysine + 14 L-phenylalanine + 11 L-valine  (cytoplasm)

17802. YPL147W_Post_translation_PSTA_sec_RAC_complex
   YPL147W_peptide -> YPL147W_translocate_1  (cytoplasm)

17803. YPL147W_Post_translation_PSTA_sec_Ssa1_Ydj1_Snl1_complex
   H2O + ATP + YPL147W_translocate_1 -> H+ + phosphate + ADP + YPL147W_translocate_2  (cytoplasm)

17804. YPL147W_Post_translation_PSTA_sec_SEC61SEC63C_complex
   YPL147W_translocate_2 -> YPL147W_translocate_3  (cytoplasm)

17805. YPL147W_ERNG_NG_OSTC_complex ER N-glycosylation
   3 Glucose(3)Mannose(9)GlucoseNAc(2)-PP-dolichol + YPL147W -> 3 dolichyl phosphate + YPL147W_G3M9  (endoplasmic reticulum)

17806. YPL147W_ERNG_FLI_NG_Cwh41p_complex ER Glycan trimming I
   3 H2O + YPL147W_G3M9 -> 3 D-glucose + YPL147W_G2M9  (endoplasmic reticulum)

17807. YPL147W_ERNG_FLII_NG_Rot2p_complex ER Glycan trimming II
   3 H2O + YPL147W_G2M9 -> 3 D-glucose + YPL147W_G1M9  (endoplasmic reticulum)